One subsystem of Path2Models BMID000000141197, a genome-scale metabolic model of Asticcacaulis excentricus (strain ATCC 15261 / DSM 4724 / VKM B-1370 / CB 48): 2 reactions and 1 gene.
The model assigns no subsystems; reactions are grouped by the KEGG pathway of their KEGG reaction, so a group may be only a fragment of its pathway. Arrows are two-way because the pipeline did not curate directions.

1. (N-Acetylneuraminyl)-galactosylglucosylceramide N-acetylgalactosaminyltransferase, EC 2.4.1.165, 2.4.1.92
   H(+) + UDP + beta-D-GalNAc-(1->4)-[alpha-Neu5Ac-(2->3)]-beta-D-Gal-(1->4)-beta-D-Glc-(1<->1')-Cer <=> UDP-N-acetyl-alpha-D-galactosamine + alpha-N-acetylneuraminyl-(2->3)-alpha-D-galactosyl-(1->4)-beta-D-glucosyl-(1<->1)-ceramide  (intracellular)
   Genes: Astex_3354

2. N-Acetyl-D-galactosaminyl-(N-acetylneuraminyl)-D-galactosyl-D- glucosylceramide N-acetylhexosaminohydrolase, EC 3.2.1.52
   H2O + beta-D-GalNAc-(1->4)-[alpha-Neu5Ac-(2->3)]-beta-D-Gal-(1->4)-beta-D-Glc-(1<->1')-Cer <=> N-acetyl-D-galactosamine + alpha-N-acetylneuraminyl-(2->3)-alpha-D-galactosyl-(1->4)-beta-D-glucosyl-(1<->1)-ceramide  (intracellular)
   Genes: Astex_3354

Subsystem: Glycosphingolipid biosynthesis - ganglio series